Aminobenzoate degradation in Candidatus Borkfalkia ceftriaxoniphila
Subsystem of 2508949.3 (emmamglass/ProbioticsAndWomensHealth), a genome-scale metabolic model of Candidatus Borkfalkia ceftriaxoniphila. It holds 4 reactions and 4 genes.
The model file names no subsystems; reactions are grouped by the subsystem or pathway that their identifiers have in BiGG, VMH, KEGG or MetaCyc, so a group may be only a fragment of its pathway.
Gene identifiers with a prefix, such as phr:C6569_00880, appear to be sequence matches in KEGG and can belong to other species.

1. vanillin:NAD oxidoreductase, EC 1.2.1.67
   Vanillin + H2O + NAD <=> Vanillate + NADH + 2 H+  (cytosol)
   Genes: phr:C6569_00880

2. Acylamide aminohydrolase, EC 3.5.1.4
   Benzamide + H2O => Benzoate + NH3  (cytosol)
   Genes: lagg:B0E33_10030

3. 4-Nitrophenylphosphatase, EC 3.1.3.1, 3.1.3.2, 3.1.3.41
   4-Nitrophenyl phosphate + H2O <=> Phosphate + PNP  (cytosol)
   Genes: tphg:FUT81_11480

4. 4-nitrophenol,NADH:oxygen oxidoreductase (2-hydroxylating), EC 1.14.13.29
   PNP + NADH + O2 + H+ <=> 4-Nitrocatechol + H2O + NAD  (cytosol)
   Genes: mih:BJP65_03160

Genes: phr:C6569_00880, mih:BJP65_03160, lagg:B0E33_10030, tphg:FUT81_11480